Pathway: Metabolic pathways - Argopecten irradians (bay scallop) (part 6 of 11)
KEGG pathway airr01100
Organism: Argopecten irradians (bay scallop) (Eukaryotes > Animals > other Protostomes > Mollusks)
Projected from a reference pathway through KEGG orthologs, so not all of it need apply to this organism.

[Further reactions]
  meso-2,6-Diaminoheptanedioate <=> L-Lysine. meso-2,6-Diaminoheptanedioate <=> L-Lysine + CO2 (R00451, EC 4.1.1.20). Catalysed by diaminopimelate decarboxylase: 138317912.
  L-Cystathionine <=> L-Homocysteine. L-Cystathionine + H2O <=> L-Homocysteine + Ammonia + Pyruvate (R01286, EC 4.4.1.13). Catalysed by kynurenine---oxoglutarate transaminase / cysteine-S-conjugate beta-lyase / glutamine---phenylpyruvate transaminase: 138308927, 138320885, 138320886.
  L-Homocysteine <=> L-Methionine. 5-Methyltetrahydrofolate + L-Homocysteine <=> Tetrahydrofolate + L-Methionine (R00946, EC 2.1.1.13). Catalysed by 5-methyltetrahydrofolate--homocysteine methyltransferase: 138318536.
  Cob(II)yrinate a,c diamide <=> Adenosyl cobyrinate a,c diamide. 2 ATP + 2 Cob(II)yrinate a,c diamide + [Reduced NADPH---hemoprotein reductase] <=> 2 Triphosphate + 2 Adenosyl cobyrinate a,c diamide + [Oxidized NADPH---hemoprotein reductase] (R12184, EC 2.5.1.17). Catalysed by cob(I)alamin adenosyltransferase: 138327259, 138331823.
  5-Carboxy-2-pentenoyl-CoA <=> (3S)-3-Hydroxyadipyl-CoA. 5-Carboxy-2-pentenoyl-CoA + H2O <=> (3S)-3-Hydroxyadipyl-CoA (R06942, EC 4.2.1.17). Catalysed by enoyl-CoA hydratase: 138323622; enoyl-CoA hydratase / 3-hydroxyacyl-CoA dehydrogenase / 3,2-trans-enoyl-CoA isomerase: 138314499.
  (3S)-3-Hydroxyadipyl-CoA <=> 3-Oxoadipyl-CoA. (3S)-3-Hydroxyadipyl-CoA + NAD+ <=> 3-Oxoadipyl-CoA + NADH + H+ (R06941, EC 1.1.1.35). Catalysed by 3-hydroxyacyl-CoA dehydrogenase: 138324124; enoyl-CoA hydratase / 3-hydroxyacyl-CoA dehydrogenase / 3,2-trans-enoyl-CoA isomerase: 138314499.
  (22S)-22-Hydroxycampest-4-en-3-one <=> 22alpha-Hydroxy-5alpha-campestan-3-one. (22S)-22-Hydroxycampest-4-en-3-one + NADPH + H+ <=> 22alpha-Hydroxy-5alpha-campestan-3-one + NADP+ (R07447, EC 1.3.1.22). Catalysed by steroid 5-alpha-reductase: 138324754.
  D-Fructose 6-phosphate <=> D-Mannose 6-phosphate. D-Mannose 6-phosphate <=> D-Fructose 6-phosphate (R00772, EC 5.3.1.8). Catalysed by mannose-6-phosphate isomerase: 138308294.
  L-Galactose <=> L-Galactono-1,4-lactone. L-Galactose + NAD+ <=> L-Galactono-1,4-lactone + NADH + H+ (R07675, EC 1.1.1.122). Catalysed by D-threo-aldose 1-dehydrogenase: 138329259.
  Oxaloacetate <=> L-Aspartate. L-Aspartate + 2-Oxoglutarate <=> Oxaloacetate + L-Glutamate (R00355, EC 2.6.1.1). Catalysed by aspartate aminotransferase, cytoplasmic: 138334333; aspartate aminotransferase, mitochondrial: 138316190.
  Pyruvate <=> L-Alanine. L-Alanine + 2-Oxoglutarate <=> Pyruvate + L-Glutamate (R00258, EC 2.6.1.2). Catalysed by alanine transaminase: 138315456, 138336405.
  7,8-Dihydroneopterin 3'-triphosphate <=> 6-Carboxy-5,6,7,8-tetrahydropterin. 7,8-Dihydroneopterin 3'-triphosphate + H2O <=> 6-Carboxy-5,6,7,8-tetrahydropterin + Acetaldehyde + Triphosphate (R09959, EC 4.1.2.50). Catalysed by 6-pyruvoyltetrahydropterin/6-carboxytetrahydropterin synthase: 138333528.
  Acetate <=> Acetyl-CoA. ATP + Acetate + CoA <=> AMP + Diphosphate + Acetyl-CoA (R00235, EC 6.2.1.1). Catalysed by acetyl-CoA synthetase: 138319134, 138325966.
  L-Gulonate <=> L-Gulono-1,4-lactone. L-Gulono-1,4-lactone + H2O <=> L-Gulonate (R02933, EC 3.1.1.17). Catalysed by gluconolactonase: 138319191, 138325207, 138325214, 138325215, 138325216, 138326296, 138326297, 138328801.
  2-Oxo-3-hydroxy-4-phosphobutanoate <=> O-Phospho-4-hydroxy-L-threonine. O-Phospho-4-hydroxy-L-threonine + 2-Oxoglutarate <=> 2-Oxo-3-hydroxy-4-phosphobutanoate + L-Glutamate (R05085, EC 2.6.1.52). Catalysed by phosphoserine aminotransferase: 138306766.
  Pyridoxine phosphate <=> Pyridoxal phosphate. Pyridoxine phosphate + Oxygen <=> Hydrogen peroxide + Pyridoxal phosphate (R00278, EC 1.4.3.5). Catalysed by pyridoxamine 5'-phosphate oxidase: 138314881.
  Phosphoenolpyruvate <=> 3-Phosphonopyruvate (R00661, EC 5.4.2.9). Catalysed by phosphoenolpyruvate phosphomutase: 138331192.
  3-Phosphonopyruvate <=> Phosphonoacetaldehyde. 3-Phosphonopyruvate <=> Phosphonoacetaldehyde + CO2 (R04053, EC 4.1.1.82). Catalysed by phosphonopyruvate decarboxylase: 138329465.
  Thiamin monophosphate <=> Thiamine. Thiamin monophosphate + H2O <=> Thiamine + Orthophosphate (R02135, EC 3.1.3.1, 3.1.3.2). Catalysed by alkaline phosphatase: 138309108, 138309278, 138309475, 138316968, 138317990, 138318004, 138320306, 138333256, 138333258, 138333507; low molecular weight phosphotyrosine protein phosphatase: 138313884, 138329673, 138329675, 138329753.
  Thiamine <=> Thiamin diphosphate. ATP + Thiamine <=> AMP + Thiamin diphosphate (R00619, EC 2.7.6.2). Catalysed by thiamine pyrophosphokinase: 138333736.
  L-Tryptophan <=> Tryptamine. L-Tryptophan <=> Tryptamine + CO2 (R00685, EC 4.1.1.105, 4.1.1.28). Catalysed by aromatic-L-amino-acid/L-tryptophan decarboxylase: 138320848, 138330324.
  2-trans,6-trans-Farnesal <=> Farnesoic acid. 2-trans,6-trans-Farnesal + NAD+ + H2O <=> Farnesoic acid + NADH + H+ (R08146, EC 1.2.1.3). Catalysed by aldehyde dehydrogenase (NAD+): 138329596, 138333342, 138333717, 138333905, 138336197.
  L-Threonine <=> 2-Oxobutanoate. L-Threonine <=> 2-Oxobutanoate + Ammonia (R00996, EC 4.3.1.19). Catalysed by threonine dehydratase: 138326076; L-serine/L-threonine ammonia-lyase: 138331315, 138331317.
  L-Cystathionine <=> L-Cysteine. L-Cystathionine + H2O <=> L-Cysteine + Ammonia + 2-Oxobutanoate (R01001, EC 4.4.1.1). Catalysed by cystathionine gamma-lyase: 138325810.
  L-Tyrosine <=> Tyramine. L-Tyrosine <=> Tyramine + CO2 (R00736, EC 4.1.1.28). Catalysed by aromatic-L-amino-acid/L-tryptophan decarboxylase: 138320848, 138330324.
  (2R)-3-Sulfolactate <=> 3-Sulfopyruvate. (2R)-3-Sulfolactate + NAD+ <=> 3-Sulfopyruvate + NADH + H+ (R07136, EC 1.1.1.37). Catalysed by malate dehydrogenase: 138319328; malate dehydrogenase: 138332230.
  N-Acetylornithine <=> L-Ornithine. N-Acetylornithine + H2O <=> Acetate + L-Ornithine (R00669, EC 3.5.1.14). Catalysed by aminoacylase: 138336799.
  L-Aspartate <=> beta-Alanine. L-Aspartate <=> beta-Alanine + CO2 (R00489, EC 4.1.1.11, 4.1.1.15). Catalysed by glutamate decarboxylase: 138321281; sulfinoalanine decarboxylase / aspartate 1-decarboxylase: 138318250, 138321102, 138321661.
  (GalNAc)2 (GlcA)1 (LIdoA)1 (S)2 <=> (GalNAc)2 (GlcA)1 (S)2. G13042 + H2O <=> G12336 + L-Iduronic acid (R07822, EC 3.2.1.76). Catalysed by L-iduronidase: 138320403.
  Acetoacetate <=> (R)-3-Hydroxybutanoate. (R)-3-Hydroxybutanoate + NAD+ <=> Acetoacetate + NADH + H+ (R01361, EC 1.1.1.30). Catalysed by 3-hydroxybutyrate dehydrogenase: 138307673, 138319080, 138319081, 138319082, 138319373, 138322742, 138323022, 138323386.
  Spermine <=> 3-Aminopropanal. Spermine + Oxygen + H2O <=> Spermidine + 3-Aminopropanal + Hydrogen peroxide (R09076, EC 1.5.3.16, 1.5.3.17). Catalysed by spermine oxidase: 138323917, 138327496, 138335588; polyamine oxidase: 138308801, 138311288, 138311290, 138311295, 138311327, 138313517.
  3-Aminopropanal <=> beta-Alanine. 3-Aminopropanal + NAD+ + H2O <=> beta-Alanine + NADH + H+ (R00904, EC 1.2.1.3). Catalysed by aldehyde dehydrogenase (NAD+): 138329596, 138333342, 138333717, 138333905, 138336197; aldehyde dehydrogenase family 9 member A1: 138314650; aldehyde dehydrogenase family 7 member A1: 138333733.
  S-(Hercyn-2-yl)-L-cysteine S-oxide <=> Ergothioneine. S-(Hercyn-2-yl)-L-cysteine S-oxide + Reduced acceptor <=> Ergothioneine + Pyruvate + Ammonia + Acceptor (R11023, EC 4.4.1.36). Catalysed by hercynylcysteine S-oxide lyase: 138306702, 138306716, 138306750, 138321310, 138328459.
  N-Acetyl-alpha-D-galactosamine 1-phosphate <=> UDP-N-acetyl-D-galactosamine. UTP + N-Acetyl-alpha-D-galactosamine 1-phosphate <=> Diphosphate + UDP-N-acetyl-D-galactosamine (R10183, EC 2.7.7.83). Catalysed by UDP-N-acetylglucosamine/UDP-N-acetylgalactosamine diphosphorylase: 138330180.
  Glycerone <=> Glycerone phosphate. ATP + Glycerone <=> ADP + Glycerone phosphate (R01011, EC 2.7.1.29). Catalysed by triose/dihydroxyacetone kinase / FAD-AMP lyase (cyclizing): 138319372.
  (S)-Malate <=> Pyruvate + CO2. (S)-Malate + NADP+ <=> Pyruvate + CO2 + NADPH + H+ (R00216, EC 1.1.1.40). Catalysed by malate dehydrogenase (oxaloacetate-decarboxylating)(NADP+): 138325997, 138333493.
  Sulfate <=> Adenylyl sulfate. ATP + Sulfate <=> Diphosphate + Adenylyl sulfate (R00529, EC 2.7.7.4). Catalysed by 3'-phosphoadenosine 5'-phosphosulfate synthase: 138323577.
  Adenylyl sulfate <=> 3'-Phosphoadenylyl sulfate. ATP + Adenylyl sulfate <=> ADP + 3'-Phosphoadenylyl sulfate (R00509, EC 2.7.1.25). Catalysed by 3'-phosphoadenosine 5'-phosphosulfate synthase: 138323577.
  Sulfite <=> Hydrogen sulfide. Hydrogen sulfide + 3 NADP+ + 3 H2O <=> Sulfite + 3 NADPH + 3 H+ (R00858, EC 1.8.1.2). Catalysed by sulfite reductase (NADPH) flavoprotein alpha-component: 138309756.
  2,5-Dioxopentanoate <=> 2-Oxoglutarate. 2,5-Dioxopentanoate + NADP+ + H2O <=> 2-Oxoglutarate + NADPH + H+ (R00264, EC 1.2.1.3). Catalysed by aldehyde dehydrogenase (NAD+): 138329596, 138333342, 138333717, 138333905, 138336197.
  Phenylpyruvate <=> L-Phenylalanine. L-Phenylalanine + 2-Oxoglutarate <=> Phenylpyruvate + L-Glutamate (R00694, EC 2.6.1.1, 2.6.1.5). Catalysed by tyrosine aminotransferase: 138315192; aspartate aminotransferase, cytoplasmic: 138334333; aspartate aminotransferase, mitochondrial: 138316190.
  L-Glutamate 5-semialdehyde <=> L-Glutamate. L-Glutamate 5-semialdehyde + NADP+ + H2O <=> L-Glutamate + NADPH + H+ (R13148, EC 1.2.1.88). Catalysed by 1-pyrroline-5-carboxylate dehydrogenase: 138319447.
  Betaine <=> N,N-Dimethylglycine. Betaine + L-Homocysteine <=> N,N-Dimethylglycine + L-Methionine (R02821, EC 2.1.1.5). Catalysed by betaine-homocysteine S-methyltransferase: 138305195, 138335688, 138335743, 138336061, 138336311, 138336814.
  UDP-glucuronate <=> UDP-D-xylose. UDP-glucuronate <=> UDP-D-xylose + CO2 (R01384, EC 4.1.1.35). Catalysed by UDP-glucuronate decarboxylase: 138306870.
  myo-Inositol <=> D-Glucuronate. myo-Inositol + Oxygen <=> D-Glucuronate + H2O (R01184, EC 1.13.99.1). Catalysed by inositol oxygenase: 138310221.
  N-Acetyl-D-glucosamine <=> N-Acetyl-D-glucosamine 6-phosphate. ATP + N-Acetyl-D-glucosamine <=> ADP + N-Acetyl-D-glucosamine 6-phosphate (R01201, EC 2.7.1.59). Catalysed by N-acetylglucosamine kinase: 138334970.
  O-Acetyl-L-serine + Hydrogen sulfide <=> L-Cysteine. O-Acetyl-L-serine + Hydrogen sulfide <=> L-Cysteine + Acetate (R00897, EC 2.5.1.47). Catalysed by cysteine synthase: 138319438.
  N-Acylsphingosine <=> Glucosylceramide. UDP-glucose + N-Acylsphingosine <=> UDP + Glucosylceramide (R01497, EC 2.4.1.80). Catalysed by ceramide glucosyltransferase: 138326050, 138331906, 138332853.
  Lc3Cer <=> Paragloboside. UDP-D-galactose + Lc3Cer <=> UDP + Paragloboside (R05977, EC 2.4.1.-). Catalysed by beta-1,4-galactosyltransferase 1: 138318369, 138318409; beta-1,4-galactosyltransferase 3: 138314952, 138336459.
  Hexadecanoic acid <=> Palmitoyl-CoA. ATP + Hexadecanoic acid + CoA <=> AMP + Palmitoyl-CoA + Diphosphate (R01280, EC 6.2.1.3). Catalysed by long-chain-fatty-acid---CoA ligase: 138308222, 138323313, 138323869; long-chain-fatty-acid---CoA ligase: 138332949, 138332950.
  Ubiquinone + NADH + H+ => Ubiquinol + NAD+. Ubiquinone + NADH + H+ + 4 H+ <=> Ubiquinol + NAD+ + 4 H+ (R11945, EC 7.1.1.2). Catalysed by NADH dehydrogenase (ubiquinone) Fe-S protein 1: 138314971; NADH dehydrogenase (ubiquinone) Fe-S protein 2: 138317197; NADH dehydrogenase (ubiquinone) Fe-S protein 3: 138315423; NADH dehydrogenase (ubiquinone) Fe-S protein 7: 138333279; NADH dehydrogenase (ubiquinone) Fe-S protein 8: 138332242; NADH dehydrogenase (ubiquinone) flavoprotein 1: 138309303; NADH dehydrogenase (ubiquinone) flavoprotein 2: 138315284.
  Ubiquinone + Succinate <=> Ubiquinol + Fumarate (R13223, EC 1.3.5.1). Catalysed by succinate dehydrogenase (ubiquinone) flavoprotein subunit: 138309728; succinate dehydrogenase (ubiquinone) iron-sulfur subunit: 138316768.
  D-Ribose 5-phosphate <=> 5-Phospho-alpha-D-ribose 1-diphosphate. ATP + D-Ribose 5-phosphate <=> AMP + 5-Phospho-alpha-D-ribose 1-diphosphate (R01049, EC 2.7.6.1). Catalysed by ribose-phosphate pyrophosphokinase: 138328539.
  (Glc)3 (GlcNAc)2 (Man)9 (PP-Dol)1 + Protein asparagine <=> Dolichyl diphosphate + (Glc)3 (GlcNAc)2 (Man)9 (Asn)1. Protein asparagine + G00008 <=> Dolichyl diphosphate + G00009 (R05976, EC 2.4.99.18). Catalysed by dolichyl-diphosphooligosaccharide---protein glycosyltransferase: 138309431, 138320628; dolichyl-diphosphooligosaccharide---protein glycosyltransferase subunit 1 (ribophorin I): 138336083; dolichyl-diphosphooligosaccharide---protein glycosyltransferase subunit 2 (ribophorin II): 138309499; dolichyl-diphosphooligosaccharide---protein glycosyltransferase subunit DDOST/WBP1: 138320119.
  ADP + Orthophosphate <=> ATP + H2O. ATP + H2O <=> ADP + Orthophosphate (R00086, EC 3.6.1.15, 3.6.1.5). Catalysed by apyrase: 138334874; nucleoside-triphosphatase: 138319163.
  D-Ribose 5-phosphate + D-Glyceraldehyde 3-phosphate + L-Glutamine <=> Pyridoxal phosphate. D-Ribose 5-phosphate + D-Glyceraldehyde 3-phosphate + L-Glutamine <=> Pyridoxal phosphate + L-Glutamate + 3 H2O + Orthophosphate (R10089, EC 4.3.3.6). Catalysed by pyridoxal 5'-phosphate synthase pdxS subunit: 138329194; pyridoxal 5'-phosphate synthase pdxT subunit: 138329197.
  Malonyl-[acyl-carrier protein] + Hexadecanoyl-[acp] <=> 3-Oxostearoyl-[acp]. Hexadecanoyl-[acp] + Malonyl-[acyl-carrier protein] <=> 3-Oxostearoyl-[acp] + Acyl-carrier protein + CO2 (R07762, EC 2.3.1.179, 2.3.1.199). Catalysed by 3-oxoacyl-[acyl-carrier-protein] synthase II: 138331944; elongation of very long chain fatty acids protein 6: 138323833, 138324568.
  Octanoyl-[acp] <=> Octanoic acid. Octanoyl-[acp] + H2O <=> Acyl-carrier protein + Octanoic acid (R08157, EC 3.1.2.21). Catalysed by medium-chain acyl-[acyl-carrier-protein] hydrolase: 138327872.
  Decanoyl-[acp] <=> Decanoic acid. Decanoyl-[acp] + H2O <=> Acyl-carrier protein + Decanoic acid (R08158, EC 3.1.2.21). Catalysed by medium-chain acyl-[acyl-carrier-protein] hydrolase: 138327872.
  Tetradecanoyl-[acp] <=> Tetradecanoic acid. Tetradecanoyl-[acp] + H2O <=> Acyl-carrier protein + Tetradecanoic acid (R08159, EC 3.1.2.14). Catalysed by fatty acid synthase, animal type: 138322617, 138323618.
  Hexadecanoyl-[acp] <=> Hexadecanoic acid. Hexadecanoyl-[acp] + H2O <=> Acyl-carrier protein + Hexadecanoic acid (R01706, EC 2.3.1.85). Catalysed by fatty acid synthase, animal type: 138322617, 138323618.
  Hexadecanoic acid <=> Palmitoyl-CoA. Palmitoyl-CoA + H2O <=> CoA + Hexadecanoic acid (R01274, EC 3.1.2.2, 3.1.2.22). Catalysed by acyl-coenzyme A thioesterase 1/2/4: 138318198, 138318199; palmitoyl-protein thioesterase: 138320826, 138320867, 138324759, 138326159.
  Palmitoyl-CoA + Retinol <=> CoA + Retinyl palmitate (R02367, EC 2.3.1.76). Catalysed by diacylglycerol O-acyltransferase 1: 138315263.
  Links Retinyl palmitate and Hexadecanoic acid + Retinol. Retinyl palmitate + H2O <=> Retinol + Hexadecanoic acid (R02368, EC 3.1.1.-). Catalysed by patatin-like phospholipase domain-containing protein 4: 138306832.
  Retinol <=> Retinal. Retinol + NAD+ <=> Retinal + NADH + H+ (R02124, EC 1.1.1.1, 1.1.1.105). Catalysed by S-(hydroxymethyl)glutathione dehydrogenase / alcohol dehydrogenase: 138323401; retinol dehydrogenase 16: 138309082, 138309195; 17beta-estradiol 17-dehydrogenase / all-trans-retinol dehydrogenase (NAD+) / 3alpha(17beta)-hydroxysteroid dehydrogenase (NAD+): 138309615; all-trans-retinol dehydrogenase (NAD+): 138309388, 138309743.
  Retinal <=> beta-Carotene. beta-Carotene + Oxygen <=> 2 Retinal (R00032, EC 1.13.11.63). Catalysed by beta-carotene 15,15'-dioxygenase: 138310455, 138314448, 138315276, 138315280, 138327618.
  Retinal <=> Retinoate. Retinal + NAD+ + H2O <=> Retinoate + NADH + H+ (R02123, EC 1.2.1.36). Catalysed by retinal dehydrogenase: 138307317, 138333899, 138333904, 138333906.
  Retinoate <=> all-trans-4-Hydroxyretinoic acid. Retinoate + [Reduced NADPH---hemoprotein reductase] + Oxygen <=> all-trans-4-Hydroxyretinoic acid + [Oxidized NADPH---hemoprotein reductase] + H2O (R08392, EC 1.14.14.1, 1.14.14.-). Catalysed by cytochrome P450 family 1 subfamily A1: 138315810; cytochrome P450 family 2 subfamily B: 138326995; cytochrome P450 family 3 subfamily A: 138306777, 138309980, 138310555, 138311007, 138314215, 138324490, 138329065, 138329066, 138329069, 138329070, 138329073, 138329240, 138329246, 138329248, 138329352, 138329568, 138329570, 138330162, 138330350; cytochrome P450 family 26 subfamily A: 138334477, 138334828, 138335149.
  Links Retinol and Retinyl ester. Acyl-CoA + Retinol <=> CoA + Retinyl ester (R02366, EC 2.3.1.76). Catalysed by diacylglycerol O-acyltransferase 1: 138315263.
  11-cis-Retinol <=> 11-cis-Retinyl palmitate. Palmitoyl-CoA + 11-cis-Retinol <=> CoA + 11-cis-Retinyl palmitate (R08381, EC 2.3.1.76). Catalysed by diacylglycerol O-acyltransferase 1: 138315263.
  Retinol <=> Retinal. Retinol + NADP+ <=> Retinal + NADPH + H+ (R08379, EC 1.1.1.300). Catalysed by short-chain dehydrogenase/reductase 3: 138316219; dehydrogenase/reductase SDR family member 4: 138315940, 138315941; retinol dehydrogenase 12: 138318446, 138318447, 138318448, 138318449, 138331305, 138331810, 138331857, 138332158; retinol dehydrogenase 13: 138314337.
  CoA <=> Acyl-carrier protein. CoA + Apo-[acyl-carrier protein] <=> Adenosine 3',5'-bisphosphate + Acyl-carrier protein (R01625, EC 2.7.8.-). Catalysed by 4'-phosphopantetheinyl transferase: 138327939.
  Acetyl-CoA <=> Malonyl-CoA. Malonyl-CoA <=> Acetyl-CoA + CO2 (R00233, EC 4.1.1.9). Catalysed by malonyl-CoA decarboxylase: 138325691.
  Malonyl-CoA <=> Very-long-chain 3-oxoacyl-CoA. Very-long-chain acyl-CoA + Malonyl-CoA <=> Very-long-chain 3-oxoacyl-CoA + CO2 + CoA (R10825, EC 2.3.1.199). Catalysed by elongation of very long chain fatty acids protein 6: 138323833, 138324568; elongation of very long chain fatty acids protein 5: 138325466; elongation of very long chain fatty acids protein 4: 138323831, 138325246, 138325248, 138330411, 138330412; elongation of very long chain fatty acids protein 7: 138319324, 138325506.
  Acetoacetyl-CoA <=> Acetoacetate. Succinyl-CoA + Acetoacetate <=> Succinate + Acetoacetyl-CoA (R00410, EC 2.8.3.5). Catalysed by 3-oxoacid CoA-transferase: 138325534.
  Acetoacetyl-CoA <=> Acetoacetate. ATP + Acetoacetate + CoA <=> AMP + Diphosphate + Acetoacetyl-CoA (R01357, EC 6.2.1.16). Catalysed by acetoacetyl-CoA synthetase: 138331318, 138331385.
  Cholesterol <=> 7-Dehydrocholesterol. Cholesterol + Oxygen + NADH + H+ <=> 7-Dehydrocholesterol + NAD+ + 2 H2O (R11007, EC 1.14.19.21). Catalysed by cholesterol 7-desaturase: 138321480.
  Cholesterol <=> 7-Dehydrocholesterol. Cholesterol + Oxygen + NADPH + H+ <=> 7-Dehydrocholesterol + NADP+ + 2 H2O (R11008, EC 1.14.19.21). Catalysed by cholesterol 7-desaturase: 138321480.
  Episterol <=> 5,7,24(28)-Ergostatrienol. Episterol + 2 Ferrocytochrome b5 + Oxygen + 2 H+ <=> 5,7,24(28)-Ergostatrienol + 2 Ferricytochrome b5 + 2 H2O (R07505). Catalysed by Delta7-sterol 5-desaturase: 138317509, 138320897.
  24-Methylenecholesterol <=> 24-epi-Campesterol. 24-Methylenecholesterol + NADPH + H+ <=> 24-epi-Campesterol + NADP+ (R11096, EC 1.3.1.-). Catalysed by Delta24-sterol reductase: 138325181.
  beta-Alanine <=> beta-Alanyl-L-lysine. ATP + L-Lysine + beta-Alanine <=> ADP + Orthophosphate + beta-Alanyl-L-lysine (R00910, EC 6.3.2.11). Catalysed by carnosine synthase: 138305665, 138307594, 138310370, 138311073, 138314163, 138314177, 138322211.
  beta-Alanine <=> Carnosine. ATP + L-Histidine + beta-Alanine <=> ADP + Orthophosphate + Carnosine (R01164, EC 6.3.2.11). Catalysed by carnosine synthase: 138305665, 138307594, 138310370, 138311073, 138314163, 138314177, 138322211.
  Carnosine <=> beta-Alanyl-N(pi)-methyl-L-histidine. S-Adenosyl-L-methionine + Carnosine <=> S-Adenosyl-L-homocysteine + beta-Alanyl-N(pi)-methyl-L-histidine (R02144, EC 2.1.1.22). Catalysed by carnosine N-methyltransferase: 138306102.
  beta-Alanine <=> Carnosine. Carnosine + H2O <=> beta-Alanine + L-Histidine (R01166, EC 3.4.13.18). Catalysed by cytosolic nonspecific dipeptidase: 138329503.
  beta-Alanine + N(pi)-Methyl-L-histidine <=> beta-Alanyl-N(pi)-methyl-L-histidine. ATP + N(pi)-Methyl-L-histidine + beta-Alanine <=> ADP + Orthophosphate + beta-Alanyl-N(pi)-methyl-L-histidine (R03286, EC 6.3.2.11). Catalysed by carnosine synthase: 138305665, 138307594, 138310370, 138311073, 138314163, 138314177, 138322211.
  3-Oxopropanoate <=> beta-Alanine. beta-Alanine + 2-Oxoglutarate <=> 3-Oxopropanoate + L-Glutamate (R00908, EC 2.6.1.19). Catalysed by 4-aminobutyrate aminotransferase / (S)-3-amino-2-methylpropionate transaminase: 138323742, 138323743.
  Propanoyl-CoA <=> (S)-Methylmalonyl-CoA. (S)-Methylmalonyl-CoA <=> Propanoyl-CoA + CO2 (R00923, EC 4.1.1.-). Catalysed by ethylmalonyl-CoA/methylmalonyl-CoA decarboxylase: 138325646.
  Methylmalonate <=> (R)-Methylmalonyl-CoA. Methylmalonate + CoA + ATP <=> (R)-Methylmalonyl-CoA + AMP + Diphosphate (R03383, EC 6.2.1.-). Catalysed by malonyl-CoA/methylmalonyl-CoA synthetase: 138315676.
  Propanoyl-CoA <=> 2-Methylacetoacetyl-CoA. Propanoyl-CoA + Acetyl-CoA <=> CoA + 2-Methylacetoacetyl-CoA (R00927, EC 2.3.1.16). Catalysed by acetyl-CoA acyltransferase 2: 138329687; acetyl-CoA acyltransferase: 138324778; acetyl-CoA acyltransferase 1: 138314156.
  Propanoyl-CoA <=> Enzyme N6-(S-propyldihydrolipoyl)lysine. Propanoyl-CoA + Enzyme N6-(dihydrolipoyl)lysine <=> CoA + Enzyme N6-(S-propyldihydrolipoyl)lysine (R10998, EC 2.3.1.168). Catalysed by 2-oxoisovalerate dehydrogenase E2 component (dihydrolipoyl transacylase): 138324733.
  L-Glutamate <=> L-Glutamine. L-Glutamine + H2O <=> L-Glutamate + Ammonia (R00256, EC 3.5.1.2, 6.3.5.5). Catalysed by glutaminase: 138309867; carbamoyl-phosphate synthase / aspartate carbamoyltransferase / dihydroorotase: 138316324.
  2-Oxoglutaramate <=> 2-Oxoglutarate. 2-Oxoglutaramate + H2O <=> 2-Oxoglutarate + Ammonia (R00269, EC 3.5.1.3). Catalysed by omega-amidase: 138334865.
  2-Oxoglutarate <=> L-Glutamate. 2 L-Glutamate + NAD+ <=> L-Glutamine + 2-Oxoglutarate + NADH + H+ (R00093, EC 1.4.1.14). Catalysed by glutamate synthase (NADH): 138330850.
  L-Glutamate <=> (S)-1-Pyrroline-5-carboxylate. (S)-1-Pyrroline-5-carboxylate + NAD+ + 2 H2O <=> L-Glutamate + NADH + H+ (R00707, EC 1.2.1.88). Catalysed by 1-pyrroline-5-carboxylate dehydrogenase: 138319447.
  2-Oxoglutarate <=> L-Glutamate. L-Glutamate + NAD+ + H2O <=> 2-Oxoglutarate + Ammonia + NADH + H+ (R00243, EC 1.4.1.3). Catalysed by glutamate dehydrogenase (NAD(P)+): 138323564.
  Glycine + 2-Oxoglutarate <=> Glyoxylate + L-Glutamate. Glycine + H2O + Oxygen <=> Glyoxylate + Ammonia + Hydrogen peroxide (R00366, EC 1.4.3.3). Catalysed by D-amino-acid oxidase: 138324789, 138324839.
  Glyoxylate <=> Glycolate. Glycolate + NADP+ <=> Glyoxylate + NADPH + H+ (R00465, EC 1.1.1.79). Catalysed by glyoxylate/hydroxypyruvate reductase: 138310285, 138314794, 138314802, 138327127, 138328030, 138328335.
  Glyoxylate <=> (4R)-4-Hydroxy-2-oxoglutarate. (4R)-4-Hydroxy-2-oxoglutarate <=> Pyruvate + Glyoxylate (R00471, EC 4.1.3.16). Catalysed by 4-hydroxy-2-oxoglutarate aldolase: 138335210.
  (4R)-4-Hydroxy-2-oxoglutarate <=> L-erythro-4-Hydroxyglutamate. L-erythro-4-Hydroxyglutamate + 2-Oxoglutarate <=> (4R)-4-Hydroxy-2-oxoglutarate + L-Glutamate (R05052, EC 2.6.1.1). Catalysed by aspartate aminotransferase, cytoplasmic: 138334333; aspartate aminotransferase, mitochondrial: 138316190.
  L-erythro-4-Hydroxyglutamate <=> L-1-Pyrroline-3-hydroxy-5-carboxylate. L-1-Pyrroline-3-hydroxy-5-carboxylate + NAD+ + 2 H2O <=> L-erythro-4-Hydroxyglutamate + NADH + H+ (R04444, EC 1.2.1.88). Catalysed by 1-pyrroline-5-carboxylate dehydrogenase: 138319447.
  L-erythro-4-Hydroxyglutamate <=> L-1-Pyrroline-3-hydroxy-5-carboxylate. L-1-Pyrroline-3-hydroxy-5-carboxylate + NADP+ + 2 H2O <=> L-erythro-4-Hydroxyglutamate + NADPH + H+ (R04445, EC 1.2.1.88). Catalysed by 1-pyrroline-5-carboxylate dehydrogenase: 138319447.
  L-erythro-4-Hydroxyglutamate <=> L-4-Hydroxyglutamate semialdehyde. L-erythro-4-Hydroxyglutamate + NADH + H+ <=> L-4-Hydroxyglutamate semialdehyde + NAD+ + H2O (R05051, EC 1.2.1.88). Catalysed by 1-pyrroline-5-carboxylate dehydrogenase: 138319447.
  L-Serine + Glyoxylate <=> Glycine + Hydroxypyruvate. L-Serine + Pyruvate <=> Hydroxypyruvate + L-Alanine (R00585, EC 2.6.1.51). Catalysed by alanine-glyoxylate transaminase / serine-glyoxylate transaminase / serine-pyruvate transaminase: 138320764.
  Pyridoxine <=> Pyridoxine phosphate. ATP + Pyridoxine <=> ADP + Pyridoxine phosphate (R01909, EC 2.7.1.35). Catalysed by pyridoxine kinase: 138324144.
  Pyridoxine <=> Pyridoxine phosphate. Pyridoxine + Orthophosphate <=> Pyridoxine phosphate + H2O (R01911, EC 3.1.3.74). Catalysed by pyridoxal phosphate phosphatase PHOSPHO2: 138314224.
  Hydroxypyruvate <=> 2-Hydroxy-3-oxopropanoate (R01394, EC 5.3.1.22). Catalysed by hydroxypyruvate isomerase: 138325986.
  Glycine <=> L-2-Amino-3-oxobutanoic acid. Acetyl-CoA + Glycine <=> CoA + L-2-Amino-3-oxobutanoic acid (R00371, EC 2.3.1.29). Catalysed by glycine C-acetyltransferase: 138330286.
  Glycine <=> L-Threonine. L-Threonine <=> Glycine + Acetaldehyde (R00751, EC 4.1.2.48). Catalysed by threonine aldolase: 138323285.
  L-Threonine <=> L-2-Amino-3-oxobutanoic acid. L-Threonine + NAD+ <=> L-2-Amino-3-oxobutanoic acid + NADH + H+ (R01465, EC 1.1.1.103). Catalysed by threonine 3-dehydrogenase: 138325458.
  D-Aspartate <=> Oxaloacetate. D-Aspartate + H2O + Oxygen <=> Oxaloacetate + Ammonia + Hydrogen peroxide (R00359, EC 1.4.3.1). Catalysed by D-aspartate oxidase: 138315393, 138315394, 138315395, 138316633, 138333664.
  Acetate <=> Acetyl adenylate. ATP + Acetate <=> Diphosphate + Acetyl adenylate (R00316, EC 6.2.1.1). Catalysed by acetyl-CoA synthetase: 138319134, 138325966.
  Acetyl adenylate <=> Acetyl-CoA. Acetyl adenylate + CoA <=> AMP + Acetyl-CoA (R00236, EC 6.2.1.1). Catalysed by acetyl-CoA synthetase: 138319134, 138325966.
  Acetaldehyde <=> Acetate. Acetaldehyde + NAD+ + H2O <=> Acetate + NADH + H+ (R00710, EC 1.2.1.3). Catalysed by aldehyde dehydrogenase (NAD+): 138329596, 138333342, 138333717, 138333905, 138336197; aldehyde dehydrogenase family 9 member A1: 138314650; aldehyde dehydrogenase family 7 member A1: 138333733.
  Pyruvate <=> (R)-Lactate. (R)-Lactate + 2 Ferricytochrome c <=> Pyruvate + 2 Ferrocytochrome c + 2 H+ (R00197, EC 1.1.2.4). Catalysed by D-lactate dehydrogenase (cytochrome): 138316218.
  Acetyl phosphate <=> Acetate. Acetyl phosphate + H2O <=> Acetate + Orthophosphate (R00317, EC 3.6.1.7). Catalysed by acylphosphatase: 138318610, 138318700.
  Pyruvate <=> Acetyl-CoA. Pyruvate + CoA + NAD+ <=> Acetyl-CoA + CO2 + NADH + H+ (R00209, EC 1.2.1.104). Catalysed by pyruvate dehydrogenase E1 component subunit alpha: 138323465; pyruvate dehydrogenase E1 component subunit beta: 138304734; dihydrolipoyl dehydrogenase: 138336859; pyruvate dehydrogenase E2 component (dihydrolipoyllysine-residue acetyltransferase): 138309330.
  Pyruvate <=> L-Cysteine. L-Cysteine + H2O <=> Hydrogen sulfide + Pyruvate + Ammonia (R00782, EC 4.4.1.1, 4.4.1.13, 4.4.1.28). Catalysed by kynurenine---oxoglutarate transaminase / cysteine-S-conjugate beta-lyase / glutamine---phenylpyruvate transaminase: 138308927, 138320885, 138320886; cystathionine gamma-lyase: 138325810; L-cysteine desulfhydrase: 138306665.
  L-Cystine <=> Thiocysteine. L-Cystine + H2O <=> Pyruvate + Ammonia + Thiocysteine (R02408, EC 4.4.1.1, 4.4.1.13). Catalysed by kynurenine---oxoglutarate transaminase / cysteine-S-conjugate beta-lyase / glutamine---phenylpyruvate transaminase: 138308927, 138320885, 138320886; cystathionine gamma-lyase: 138325810.
  L-Cysteate <=> 3-Sulfopyruvate. L-Cysteate + 2-Oxoglutarate <=> 3-Sulfopyruvate + L-Glutamate (R02433, EC 2.6.1.1). Catalysed by aspartate aminotransferase, cytoplasmic: 138334333; aspartate aminotransferase, mitochondrial: 138316190.
  Pyruvate <=> Mercaptopyruvate. Mercaptopyruvate + Thioredoxin <=> Hydrogen sulfide + Pyruvate + Thioredoxin disulfide (R03105, EC 2.8.1.2). Catalysed by thiosulfate/3-mercaptopyruvate sulfurtransferase: 138323412, 138332025.
  D-Cysteine <=> Pyruvate. D-Cysteine + H2O <=> Hydrogen sulfide + Ammonia + Pyruvate (R01874, EC 4.4.1.15). Catalysed by D-cysteine desulfhydrase: 138306968, 138316696.
  3-Sulfinylpyruvate <=> 3-Sulfino-L-alanine. 3-Sulfino-L-alanine + 2-Oxoglutarate <=> 3-Sulfinylpyruvate + L-Glutamate (R02619, EC 2.6.1.1). Catalysed by aspartate aminotransferase, cytoplasmic: 138334333; aspartate aminotransferase, mitochondrial: 138316190.
  3-Sulfino-L-alanine <=> L-Cysteine. L-Cysteine + Oxygen <=> 3-Sulfino-L-alanine (R00893, EC 1.13.11.20). Catalysed by cysteine dioxygenase: 138305502.
  L-Cysteine + [Enzyme]-cysteine <=> [Enzyme]-S-sulfanylcysteine. [Enzyme]-cysteine + L-Cysteine <=> [Enzyme]-S-sulfanylcysteine + L-Alanine (R07460, EC 2.8.1.7). Catalysed by cysteine desulfurase: 138316123.
  3-Sulfino-L-alanine <=> Hypotaurine. 3-Sulfino-L-alanine <=> Hypotaurine + CO2 (R02466, EC 4.1.1.15, 4.1.1.29). Catalysed by glutamate decarboxylase: 138321281; sulfinoalanine decarboxylase / aspartate 1-decarboxylase: 138318250, 138321102, 138321661.
  Taurine <=> L-Cysteate. L-Cysteate <=> Taurine + CO2 (R01682, EC 4.1.1.15, 4.1.1.29). Catalysed by glutamate decarboxylase: 138321281; sulfinoalanine decarboxylase / aspartate 1-decarboxylase: 138318250, 138321102, 138321661.
  Hypotaurine <=> Taurine. Hypotaurine + NADPH + H+ + Oxygen <=> Taurine + NADP+ + H2O (R12959, EC 1.8.1.-). Catalysed by dimethylaniline monooxygenase (N-oxide forming) / hypotaurine monooxygenase: 138307372, 138312568, 138312571, 138319923, 138320739, 138320740, 138321380, 138321381, 138321419, 138321872, 138322249, 138330031, 138332191.
  Mercaptopyruvate <=> L-Cysteine. L-Cysteine + 2-Oxoglutarate <=> Mercaptopyruvate + Glutamate (R00896, EC 2.6.1.1). Catalysed by aspartate aminotransferase, cytoplasmic: 138334333; aspartate aminotransferase, mitochondrial: 138316190.
  Phosphoenolpyruvate <=> Pyruvate. Nucleoside triphosphate + Pyruvate <=> NDP + Phosphoenolpyruvate (R02320, EC 2.7.1.40). Catalysed by pyruvate kinase: 138305549.
  2-Oxoglutarate <=> Succinyl-CoA. 2-Oxoglutarate + CoA + NAD+ <=> Succinyl-CoA + CO2 + NADH + H+ (R08549, EC 1.2.1.105). Catalysed by 2-oxoglutarate dehydrogenase E1 component: 138323614; dihydrolipoyl dehydrogenase: 138336859; 2-oxoglutarate dehydrogenase E2 component (dihydrolipoamide succinyltransferase): 138318451.
  D-Glutamate <=> D-Glutamine. D-Glutamine + H2O <=> D-Glutamate + Ammonia (R01579, EC 3.5.1.2). Catalysed by glutaminase: 138309867.
  Zymosterol <=> 5alpha-Cholesta-7,24-dien-3beta-ol (R04804, EC 5.3.3.5). Catalysed by cholestenol Delta-isomerase: 138336914.
